AGORA 1.03 Listeria monocytogenes 4b F2365: Glutathione metabolism
Organism: Listeria monocytogenes 4b F2365
4 reactions and 5 genes.

- L-cysteinylglycine + Water → L-cysteine + Glycine in the cytosol. Alanyl Aminopeptidase (Cys-Gly) (EC 3.4.11.1, 3.4.11.2, 3.4.11.23), encoded by 265669.14.peg.1364 or 265669.14.peg.1720.
- ATP + L-cysteine + L-glutamate(1-) → ADP + gamma-L-Glutamyl-L-cysteine + proton + hydrogenphosphate in the cytosol. Gamma-Glutamylcysteine Synthetase (EC 6.3.2.2), encoded by 265669.14.peg.2749.
- ATP + gamma-L-Glutamyl-L-cysteine + Glycine → ADP + Reduced glutathione + proton + hydrogenphosphate in the cytosol. Glutathione Synthetase (EC 6.3.2.3), encoded by 265669.14.peg.2749.
- 2 Reduced glutathione + Nicotinamide adenine dinucleotide phosphate ⇌ Oxidized glutathione + proton + Nicotinamide adenine dinucleotide phosphate - reduced in the cytosol. glutathione disulfide reductase, encoded by 265669.14.peg.922 or 265669.14.peg.1443.

Genes: 265669.14.peg.1364, 265669.14.peg.1720, 265669.14.peg.2749, 265669.14.peg.922, 265669.14.peg.1443